One subsystem of Gut microbiome atlas model msp_0103, a genome-scale metabolic model of [Clostridium] innocuum (metagenomic species pangenome msp_0103): 8 reactions.
The model file names no subsystems; reactions are grouped by the subsystem or pathway that their identifiers have in BiGG, VMH, KEGG or MetaCyc, so a group may be only a fragment of its pathway.

1. Taurocholate amidohydrolase, EC 3.5.1.24
   H2O + Taurocholate <=> Taurine + Cholate  (cytosol)

2. chenodeoxycholoyltaurine amidohydrolase, EC 3.5.1.24, 3.5.1.74
   H2O + Taurochenodeoxycholate <=> Taurine + Chenodiol  (cytosol)

3. Glycochenodeoxycholate amidohydrolase, EC 3.5.1.24
   H2O + Glycochenodeoxycholate <=> Glycine + Chenodiol  (cytosol)

4. Glycocholate amidohydrolase, EC 3.5.1.24
   H2O + Glycocholate <=> Glycine + Cholate  (cytosol)

5. 3alpha,7alpha-Dihydroxy-5beta-cholestane:NAD+ oxidoreductase, EC 1.1.1.50, 1.1.1.53
   NADH + H+ + 7alpha-Hydroxy-5beta-cholestan-3-one => NAD + 5beta-Cholestane-3alpha,7alpha-diol  (cytosol)

6. 3alpha,7alpha-Dihydroxy-5beta-cholestane:NADP+ oxidoreductase, EC 1.1.1.50, 1.1.1.53
   NADPH + H+ + 7alpha-Hydroxy-5beta-cholestan-3-one => NADP + 5beta-Cholestane-3alpha,7alpha-diol  (cytosol)

7. 3alpha,7alpha,12alpha-Trihydroxy-5beta-cholestane:NAD+, EC 1.1.1.50, 1.1.1.53
   NADH + H+ + 7alpha,12alpha-Dihydroxy-5beta-cholestan-3-one => NAD + 3alpha,7alpha,12alpha-Trihydroxycoprostane  (cytosol)

8. 3alpha,7alpha,12alpha-Trihydroxy-5beta-cholestane:NADP+, EC 1.1.1.50, 1.1.1.53
   NADPH + H+ + 7alpha,12alpha-Dihydroxy-5beta-cholestan-3-one => NADP + 3alpha,7alpha,12alpha-Trihydroxycoprostane  (cytosol)

Subsystem: Primary bile acid biosynthesis